Nitrogen metabolism in Fragaria vesca
Subsystem of Fragaria_vesca_SEED_model (dengxiao01/model_contorl), a genome-scale metabolic model of Fragaria vesca. It holds 3 reactions and 1 gene.
The model file names no subsystems; reactions are grouped by the subsystem or pathway that their identifiers have in BiGG, VMH, KEGG or MetaCyc, so a group may be only a fragment of its pathway.

- H+ + H2CO3 ⇌ H2O + CO2 in the cytosol_0. carbonate hydro lyase carbon dioxide forming (EC 4.2.1.1), encoded by unknown gene.
- H+ + H2CO3 ⇌ H2O + CO2 in the stroma_0. carbonate hydro lyase carbon dioxide forming d0 (EC 4.2.1.1), encoded by unknown gene.
- NADH + H+ + Nitrate → H2O + NAD + Nitrite in the cytosol_0. nitrite NAD plus oxidoreductase (EC 1.6.6.1, 1.7.1.1, 1.7.1.2), encoded by mrna02263.1-v1.0-hybrid.